AGORA2 Streptococcus gallolyticus subsp gallolyticus TX20005: Ubiquinone and other terpenoid-quinone biosynthesis
Organism: Streptococcus gallolyticus subsp gallolyticus TX20005
10 reactions and 1 gene.

reaction | equation | compartment | EC | gene rule | PMID
OMPHHX3: 2-octaprenyl-6-methoxyphenol hydroxylase (anaerobic) | 2-Octaprenyl-6-methoxyphenol + 2 ATP + 3 H2O + NAD+ → 2-Octaprenyl-6-methoxy-1,4-benzoquinol + 2 ADP + 3 H+ + NADH + 2 phosphate | cytosol | 1.14.13.- | - | -
OMBZLM: 2-Octaprenyl-6-methoxy-benzoquinol methylase | 2-Octaprenyl-6-methoxy-1,4-benzoquinol + S-Adenosyl-L-methionine → 2-Octaprenyl-3-methyl-6-methoxy- 1,4-benzoquinol + S-Adenosyl-L-homocysteine + H+ | cytosol | 2.1.1.201 | - | -
OMMBLHX3: 2-Octaprenyl-3-methyl-6-methoxy-1,4-benzoquinol hydroxylase (anaerobic) | 2-Octaprenyl-3-methyl-6-methoxy- 1,4-benzoquinol + 2 ATP + 3 H2O + NAD+ → 2-Octaprenyl-3-methyl-5-hydroxy-6-methoxy-1,4-benzoquinol + 2 ADP + 3 H+ + NADH + 2 phosphate | cytosol | 1.14.13.- | - | -
DMQMT: 3-Dimethylubiquinonol 3-methyltransferase | 2-Octaprenyl-3-methyl-5-hydroxy-6-methoxy-1,4-benzoquinol + S-Adenosyl-L-methionine → S-Adenosyl-L-homocysteine + H+ + Ubiquinol-8 | cytosol | 2.1.1.64 | - | -
AMMQT7rev: S-adenosylmethione:2-demthylmenaquinone methyltransferase (menaquinone 7), reversed | S-Adenosyl-L-homocysteine + H+ + Menaquinone 7 → 2-Demethylmenaquinone 7 + S-Adenosyl-L-methionine | cytosol | 2.1.1.163 | - | -
DHNAOT7: 1,4-dihydroxy-2-naphthoate polyprenyltransferase | 2-Demethylmenaquinone 7 + CO2 + NADH + Diphosphate → 1,4-Dihydroxy-2-naphthoate + all-trans-Heptaprenyl diphosphate + NAD+ | cytosol | 2.5.1.74 | - | -
DHNAOT4: 1,4-dihydroxy-2-naphthoate octaprenyltransferase | 1,4-Dihydroxy-2-naphthoate + H+ + all-trans-Octaprenyl diphosphate → 2-Demethylmenaquinol 8 + CO2 + Diphosphate | cytosol | 2.5.1.74 | - | -
AMMQLT8: S-adenosylmethione:2-demthylmenaquinole methyltransferase (menaquinone 8) | 2-Demethylmenaquinol 8 + S-Adenosyl-L-methionine → S-Adenosyl-L-homocysteine + H+ + Menaquinol 8 | cytosol | 2.1.1.163 | - | -
OPHBDC: Octaprenyl-hydroxybenzoate decarboxylase | 3-Octaprenyl-4-hydroxybenzoate + H+ → 2-Octaprenylphenol + CO2 | cytosol | 4.1.1.- | 545774.3.1170_6.peg | -
OPHHX3: 2-Octaprenylphenol hydroxylase (anaerobic) | 2-Octaprenylphenol + 2 ATP + 3 H2O + NAD+ → 2-Octaprenyl-6-hydroxyphenol + 2 ADP + 3 H+ + NADH + 2 phosphate | cytosol | - | - | -